Cardiolipin Biosynthesis CL(i-15:0/20:0/22:0/24:0) (SMP0329339, PW335033)

Organism: Mus musculus
Category: Metabolite Pathway / Metabolic
Propagated by homology from PW248121

Description
Cardiolipin (CL) is an important component of the inner mitochondrial membrane where it constitutes about 20% of the total lipid composition. It is essential for the optimal function of numerous enzymes that are involved in mitochondrial energy metabolism (Wikipedia). Cardiolipin biosynthesis occurs mainly in the mitochondria, but there also exists an alternative synthesis route for CDP-diacylglycerol that takes place in the endoplasmic reticulum. This second route may supplement this pathway. All membrane-localized enzymes are coloured dark green in the image. First, dihydroxyacetone phosphate (or glycerone phosphate) from glycolysis is used by the cytosolic enzyme glycerol-3-phosphate dehydrogenase [NAD(+)] to synthesize sn-glycerol 3-phosphate. Second, the mitochondrial outer membrane enzyme glycerol-3-phosphate acyltransferase esterifies an acyl-group to the sn-1 position of sn-glycerol 3-phosphate to form 1-acyl-sn-glycerol 3-phosphate (lysophosphatidic acid or LPA). Third, the enzyme 1-acyl-sn-glycerol-3-phosphate acyltransferase converts LPA into phosphatidic acid (PA or 1,2-diacyl-sn-glycerol 3-phosphate) by esterifying an acyl-group to the sn-2 position of the glycerol backbone. PA is then transferred to the inner mitochondrial membrane to continue cardiolipin synthesis. Fourth, magnesium-dependent phosphatidate cytidylyltransferase catalyzes the conversion of PA into CDP-diacylglycerol. Fifth, CDP-diacylglycerol--glycerol-3-phosphate 3-phosphatidyltransferase synthesizes phosphatidylglycerophosphate (PGP). Sixth, phosphatidylglycerophosphatase and protein-tyrosine phosphatase dephosphorylates PGP to form phosphatidylglycerol (PG). Last, cardiolipin synthase catalyzes the synthesis of cardiolipin by transferring a phosphatidyl group from a second CDP-diacylglycerol to PG. It requires a divalent metal cation cofactor.

Reactions among these elements
1. Dihydroxyacetone phosphate + NADH => Glycerol 3-phosphate + NAD; enzyme: Glycerol-3-phosphate dehydrogenase [NAD(+)], cytoplasmic (Gpd1)
2. Isopentadecanoyl-CoA + Glycerol 3-phosphate => Coenzyme A + LysoPA(i-15:0/0:0); enzyme: Glycerol-3-phosphate acyltransferase

Proteins
Glycerol-3-phosphate dehydrogenase [NAD(+)], cytoplasmic (Gpd1, P13707); Glycerol-3-phosphate dehydrogenase [NAD(+)], cytoplasmic (Gpd1, Q5DTS5); 1-Acyl-sn-glycerol-3-phosphate acyltransferase epsilon (Agpat5, Q9D1E8); 1-acyl-sn-glycerol-3-phosphate acyltransferase epsilon (Agpat5, Q8CGN6); Phosphatidate cytidylyltransferase 2 (Cds2, Q99L43); Phosphatidate cytidylyltransferase 2 (Cds2, Q6NSU1); CDP-diacylglycerol--glycerol-3-phosphate 3-phosphatidyltransferase, mitochondrial (Pgs1, Q8BHF7); CDP-diacylglycerol--glycerol-3-phosphate 3-phosphatidyltransferase, mitochondrial (Pgs1, Q8R4R7); Phosphatidylglycerophosphatase and protein-tyrosine phosphatase 1 (Ptpmt1, Q66GT5); Phosphatidylglycerophosphatase and protein-tyrosine phosphatase 1 (Ptpmt1, Q9D622); Glycerol-3-phosphate acyltransferase; Cardiolipin synthase

Genes in the diagram
Gpam, Crls1

Metabolites
CDP-DG(22:0/24:0); Coenzyme A; Cytidine monophosphate; Cytidine triphosphate; Dihydroxyacetone phosphate; Eicosanoyl-CoA; Glycerol 3-phosphate; Hydrogen Ion; Isopentadecanoyl-CoA; LysoPA(i-15:0/0:0); NAD; NADH; PA(i-15:0/20:0); PG(16:0/16:0); Phosphate; Pyrophosphate; Water

References
PMID 3027100, PMID 3755721, PMID 3015943, PMID 1721057, PMID 16682971, PMID 16141072